dimethyl sulfide biosynthesis from methionine in an organism or community that the file does not name
Subsystem of filtered-Reactions.tbl (DriesClose/Validation-PaRMMoSaHN), a genome-scale metabolic model of an organism or community that the file does not name. It holds 4 reactions and 3 genes.

1. L-methionine methanethiol-lyase (deaminating;2-oxobutanoate-forming), EC 4.4.1.11
   H2O + L-Methionine => NH3 + MTTL + 2-Oxobutyrate  (cytosol)
   Genes: EABAIN_00305 or EABAIN_04230 or EABAIN_10765

2. Selenomethionine methanethiol-lyase (deaminating), EC 4.4.1.1, 4.2.1.15
   H2O + Selenomethionine <=> NH3 + 2-Oxobutyrate + Methaneselenol  (cytosol)
   Genes: EABAIN_00305 or EABAIN_04230 or EABAIN_10765

3. L-methionine methanethiol-lyase, EC 4.4.1.11
   L-Methionine <=> MTTL + 2-Aminobut-2-enoate  (cytosol)
   Genes: EABAIN_00305 or EABAIN_04230 or EABAIN_10765

4. 2-Aminobut-2-enoate aminohydrolase (spontaneous), EC 4.4.1.1, 4.2.1.15
   H2O + 2-Aminobut-2-enoate => NH3 + 2-Oxobutyrate  (cytosol)
   Genes: EABAIN_00305 or EABAIN_04230 or EABAIN_10765